A KEGG organism pathway
Organism: Mesorhizobium sp. WSM4906 (Prokaryotes > Bacteria > Alphaproteobacteria > Mesorhizobium)
Projected from a reference pathway through KEGG orthologs, so not all of it need apply to this organism.
Only part of this genome's gene assignments is listed here.

Reaction sequence 1 (genes listed for only part of it)
Step 1: D-Glucose 1-phosphate => UDP-glucose. UTP + D-Glucose 1-phosphate <=> Diphosphate + UDP-glucose (R00289, EC 2.7.7.9). Catalysed by UTP--glucose-1-phosphate uridylyltransferase: galU (QAZ22_01185), galU (QAZ22_11585).
Step 2: UDP-glucose => Amylose. Reaction R00292.
Step 3: From the substrate of step 1: D-Glucose 1-phosphate => ADP-glucose. ATP + D-Glucose 1-phosphate <=> Diphosphate + ADP-glucose (R00948, EC 2.7.7.27). Catalysed by glucose-1-phosphate adenylyltransferase: glgC (QAZ22_27885).
Step 4: ADP-glucose => Amylose. ADP-glucose + Amylose <=> ADP + Amylose (R02421, EC 2.4.1.21). Catalysed by starch synthase: glgA (QAZ22_27880).
Step 5: Amylose <=> Starch (R02110, EC 2.4.1.18). Catalysed by 1,4-alpha-glucan branching enzyme: glgB (QAZ22_27890).

Further reactions
- Starch => D-Glucose 1-phosphate. Starch + Orthophosphate <=> Amylose + D-Glucose 1-phosphate (R02111, EC 2.4.1.1). Catalysed by glycogen debranching enzyme: glgX (QAZ22_27870).
- D-Glucose 1-phosphate <=> D-Glucose 6-phosphate (R08639, EC 5.4.2.2). Catalysed by phosphomannomutase / phosphoglucomutase: QAZ22_27445.
- D-Glucose 1-phosphate => CDP-glucose. CTP + D-Glucose 1-phosphate <=> Diphosphate + CDP-glucose (R00956, EC 2.7.7.33). Catalysed by glucose-1-phosphate cytidylyltransferase: QAZ22_30025.
- D-Glucose 6-phosphate <=> D-Fructose 6-phosphate (R00771, EC 5.3.1.9). Catalysed by glucose-6-phosphate isomerase: pgi (QAZ22_00645).
- alpha,alpha'-Trehalose 6-phosphate => alpha,alpha-Trehalose. alpha,alpha'-Trehalose 6-phosphate + H2O <=> alpha,alpha-Trehalose + Orthophosphate (R02778, EC 3.1.3.12). Catalysed by trehalose 6-phosphate phosphatase: otsB (QAZ22_15640).
- Cellulose => Cellodextrin. Cellulose + H2O <=> Cellulose + Cellodextrin (R11307, EC 3.2.1.4). Catalysed by endoglucanase: QAZ22_12315.
- Cellodextrin <=> Cellobiose (R11308, EC 3.2.1.4). Catalysed by endoglucanase: QAZ22_12315.

The pathway described above: Starch and sucrose metabolism - Mesorhizobium sp. WSM4906
KEGG pathway mewm00500
Class: Metabolism > Carbohydrate metabolism

Modules complete in this genome
- Glycogen biosynthesis, glucose-1P => glycogen/starch (M00854)
